Aminosugar metabolism in Corynebacterium pseudodiphtheriticum DSM 44287
Subsystem of AGORA2 Corynebacterium pseudodiphtheriticum DSM 44287, a genome-scale metabolic model of Corynebacterium pseudodiphtheriticum DSM 44287, version 2.01. It holds 10 reactions and 9 genes.

reaction | equation | compartment | EC | gene rule | PMID
AMANAPEr: N-acetylmannosamine 6-phosphate epimerase | N-acetyl-D-mannosamine 6-phosphate(2-) <=> N-acetyl-D-glucosamine 6-phosphate(2-) | cytosol | 5.1.3.9 | O146_RS0109130 | -
AGDC: N-Acetylglucosamine-6-Phosphate Deacetylase | N-acetyl-D-glucosamine 6-phosphate(2-) + H2O => Acetate + D-Glucosamine 6-phosphate | cytosol | 3.5.1.25 | O146_RS11790 | -
G6PDA: Glucosamine-6-Phosphate Deaminase | D-Glucosamine 6-phosphate + H2O => D-Fructose 6-phosphate + Ammonium | cytosol | 3.5.99.6 | O146_RS0109150 | -
GF6PTA: Glutamine-Fructose-6-Phosphate Transaminase | D-Fructose 6-phosphate + L-glutamine => D-Glucosamine 6-phosphate + L-glutamate | cytosol | 2.6.1.16 | O146_RS0102135 | -
UAGDP: UDP-N-Acetylglucosamine Diphosphorylase | N-Acetyl-D-glucosamine 1-phosphate + H+ + UTP => Diphosphate + UDP-N-acetyl-alpha-D-glucosamine(2-) | cytosol | 2.7.7.23 | O146_RS0103565 and O146_RS0103565 | -
UAG2E: UDP-N-acetylglucosamine 2-epimerase | UDP-N-acetyl-alpha-D-glucosamine(2-) <=> UDP-N-acetyl-D-mannosamine | cytosol | 5.1.3.14 | - | -
UACMAMAT: beta-1,4-N-acetylmannosaminyltransferase | UDP-N-acetyl-D-mannosamine + Undecaprenyl diphospho N-acetyl-glucosamine <=> N-Acetyl-beta-D-mannosaminyl-1,4-N-acetyl-D- glucosaminyldiphosphoundecaprenol + H+ + UDP | cytosol | 2.4.1.187 | - | -
UAG4E: UDP-N-Acetylglucosamine 4-Epimerase | UDP-N-acetyl-alpha-D-glucosamine(2-) <=> UDP-N-acetyl-D-galactosamine(2-) | cytosol | 5.1.3.7 | O146_RS0105510 or O146_RS0109730 | -
UAGCVT_r: UDP-N-acetylglucosamine 1-carboxyvinyltransferase (EC 2.5.1.7) | Phosphoenolpyruvate + UDP-N-acetyl-alpha-D-glucosamine(2-) <=> phosphate + UDP-N-acetyl-3-O-(1-carboxyvinyl)-D-glucosamine | cytosol | 2.5.1.7 | O146_RS0107250 | -
UDPGALM: UDPgalactopyranose mutase | UDP-D-galactose(2-) => UDP-D-galacto-1,4-furanose | cytosol | 5.4.99.9 | O146_RS0100835 | -